Cardiolipin Biosynthesis CL(a-13:0/a-13:0/i-16:0/i-17:0)[rac] (SMP0541690)

Organism: Bos taurus
Category: Metabolite Pathway / Metabolic
Propagated by homology from SMP0356347

Description
Cardiolipin (CL) is an important component of the inner mitochondrial membrane where it constitutes about 20% of the total lipid composition. It is essential for the optimal function of numerous enzymes that are involved in mitochondrial energy metabolism (Wikipedia). Cardiolipin biosynthesis occurs mainly in the mitochondria, but there also exists an alternative synthesis route for CDP-diacylglycerol that takes place in the endoplasmic reticulum. This second route may supplement this pathway. All membrane-localized enzymes are coloured dark green in the image. First, dihydroxyacetone phosphate (or glycerone phosphate) from glycolysis is used by the cytosolic enzyme glycerol-3-phosphate dehydrogenase [NAD(+)] to synthesize sn-glycerol 3-phosphate. Second, the mitochondrial outer membrane enzyme glycerol-3-phosphate acyltransferase esterifies an acyl-group to the sn-1 position of sn-glycerol 3-phosphate to form 1-acyl-sn-glycerol 3-phosphate (lysophosphatidic acid or LPA). Third, the enzyme 1-acyl-sn-glycerol-3-phosphate acyltransferase converts LPA into phosphatidic acid (PA or 1,2-diacyl-sn-glycerol 3-phosphate) by esterifying an acyl-group to the sn-2 position of the glycerol backbone. PA is then transferred to the inner mitochondrial membrane to continue cardiolipin synthesis. Fourth, magnesium-dependent phosphatidate cytidylyltransferase catalyzes the conversion of PA into CDP-diacylglycerol. Fifth, CDP-diacylglycerol--glycerol-3-phosphate 3-phosphatidyltransferase synthesizes phosphatidylglycerophosphate (PGP). Sixth, phosphatidylglycerophosphatase and protein-tyrosine phosphatase dephosphorylates PGP to form phosphatidylglycerol (PG). Last, cardiolipin synthase catalyzes the synthesis of cardiolipin by transferring a phosphatidyl group from a second CDP-diacylglycerol to PG. It requires a divalent metal cation cofactor.

Proteins
Glycerol-3-phosphate dehydrogenase [NAD(+)], cytoplasmic (GPD1, Q5EA88); Glycerol-3-phosphate dehydrogenase [NAD(+)], cytoplasmic (GPD1, Q2HJE6); Phosphatidate cytidylyltransferase 2 (CDS2, A0JNC1); CDP-diacylglycerol--glycerol-3-phosphate 3-phosphatidyltransferase, mitochondrial (PGS1, Q2KJ28); Glycerol-3-phosphate acyltransferase; 1-Acyl-sn-glycerol-3-phosphate acyltransferase epsilon; Phosphatidylglycerophosphatase and protein-tyrosine phosphatase 1; Cardiolipin synthase

Genes in the diagram
GPAM, AGPAT4, PTPMT1, CRLS1

Metabolites
Anteisotridecanoyl-CoA; CDP-DG(a-13:0/a-13:0); CDP-DG(i-16:0/i-17:0); Coenzyme A; Cytidine monophosphate; Cytidine triphosphate; Dihydroxyacetone phosphate; Glycerol 3-phosphate; Hydrogen Ion; LysoPA(a-13:0/0:0); NAD; NADH; PA(a-13:0/a-13:0); PG(16:0/16:0); PGP(a-13:0/a-13:0); Phosphate; Pyrophosphate; Water

Reactions among these elements
1. Dihydroxyacetone phosphate + NADH => Glycerol 3-phosphate + NAD; catalysed by Glycerol-3-phosphate dehydrogenase [NAD(+)], cytoplasmic (GPD1)
2. Anteisotridecanoyl-CoA + Glycerol 3-phosphate => Coenzyme A + LysoPA(a-13:0/0:0); catalysed by Glycerol-3-phosphate acyltransferase
3. LysoPA(a-13:0/0:0) + Anteisotridecanoyl-CoA => PA(a-13:0/a-13:0) + Coenzyme A; catalysed by 1-Acyl-sn-glycerol-3-phosphate acyltransferase epsilon
4. Cytidine triphosphate + PA(a-13:0/a-13:0) => Pyrophosphate + CDP-DG(a-13:0/a-13:0); catalysed by Phosphatidate cytidylyltransferase 2
5. CDP-DG(a-13:0/a-13:0) + Glycerol 3-phosphate => PGP(a-13:0/a-13:0) + Cytidine monophosphate; catalysed by CDP-diacylglycerol--glycerol-3-phosphate 3-phosphatidyltransferase, mitochondrial

References
PMID 16305752, PMID 16276094, PMID 19393038